Propanoate metabolism in Chlorobium chlorochromatii (strain CaD3)
Subsystem of Path2Models BMID000000141417, a genome-scale metabolic model of Chlorobium chlorochromatii (strain CaD3). It holds 8 reactions and 11 genes.
The model assigns no subsystems; reactions are grouped by the KEGG pathway of their KEGG reaction, so a group may be only a fragment of its pathway. Arrows are two-way because the pipeline did not curate directions.

1. Acetyl-CoA:carbon-dioxide ligase (ADP-forming), EC 6.4.1.2
   H(+) + malonyl-CoA(5-) + ADP + phosphate <=> acetyl-CoA(4-) + ATP + bicarbonate  (intracellular)
   Genes: Cag_0289 or Cag_0359 or Cag_0360 or Cag_0363

2. (2S,3R)-3-Hydroxybutane-1,2,3-tricarboxylate hydro-lyase, EC 4.2.1.99
   (2S,3R)-3-hydroxybutane-1,2,3-tricarboxylate <=> (Z)-but-2-ene-1,2,3-tricarboxylate + H2O  (intracellular)
   Genes: Cag_1286

3. Propionyladenylate:CoA propionyltransferase, EC 6.2.1.1, 6.2.1.17
   H(+) + AMP + propionyl-CoA(4-) <=> CoA + propanoyl-AMP(1-)  (intracellular)
   Genes: Cag_1125 or Cag_1685

4. ATP:propanoate adenylyltransferase, EC 2.8.3.1, 6.2.1.1, 6.2.1.17
   H(+) + ATP + propionate <=> diphosphate(3-) + propanoyl-AMP(1-)  (intracellular)
   Genes: Cag_1125 or Cag_1685

5. Propane-1,3-diol:NAD+ 1-oxidoreductase, EC 1.1.1.1, 1.1.1.202
   H(+) + NADH(2-) + propanal <=> propan-1-ol + NAD(+)  (intracellular)

6. Succinate:CoA ligase (ADP-forming), EC 6.2.1.4, 6.2.1.5
   ADP + phosphate + succinyl-CoA(5-) <=> CoA + succinate(2-) + ATP  (intracellular)
   Genes: Cag_0338 or Cag_0466

7. Succinate:CoA ligase (GDP-forming), EC 6.2.1.4
   H(+) + CoA + succinate(2-) + GTP <=> GDP(2-) + phosphate + succinyl-CoA(5-)  (intracellular)
   Genes: Cag_0338 or Cag_0466

8. (R)-Methylmalonyl-CoA CoA-carbonylmutase, EC 5.4.99.2
   succinyl-CoA(5-) <=> (R)-methylmalonyl-CoA(5-)  (intracellular)
   Genes: Cag_1222 or Cag_1223

Genes: Cag_0338, Cag_0466, Cag_1222, Cag_1223, Cag_0289, Cag_0359, Cag_0360, Cag_0363, Cag_1286, Cag_1125, Cag_1685